One subsystem of Path2Models BMID000000140788, a genome-scale metabolic model of Kytococcus sedentarius (strain ATCC 14392 / DSM 20547 / CCM 314 / 541): 1 reaction and 1 gene.
The model assigns no subsystems; reactions are grouped by the KEGG pathway of their KEGG reaction, so a group may be only a fragment of its pathway. Arrows are two-way because the pipeline did not curate directions.

- Dimethylallyl diphosphate + polynucleotide <=> diphosphate(3-) + tRNA containing 6-isopentenyladenosine in the intracellular. delta2-isopentenyl-diphosphate:tRNA isopentenyltransferase (EC 2.5.1.75, 2.5.1.8), encoded by Ksed_17540.

Subsystem: Zeatin biosynthesis